Drug metabolism in Methyloversatilis universalis FAM5
Subsystem of AGORA2 Methyloversatilis universalis FAM5, a genome-scale metabolic model of Methyloversatilis universalis FAM5, version 2.01. It holds 3 reactions.
Reactions are grouped by the subsystem they have in other AGORA2 strains.

reaction | equation | compartment | EC | gene rule | PMID
Cytochrome Cbb3 oxidase (Ubiquinol), periplasmatic | 4 H+ [cytoplasm] + 0.5 O2 [cytoplasm] + Ubiquinol-8 [cytoplasm] => H2O [cytoplasm] + 4 H+ [periplasm] + Ubiquinone-8 [cytoplasm] | several | - | - | -
H+/K+ Gastric/Non-Gastric P-ATPase And ABC ATPase, periplasmatic | ATP [cytoplasm] + H2O [cytoplasm] + potassium [periplasm] => ADP [cytoplasm] + H+ [periplasm] + potassium [cytoplasm] + phosphate [cytoplasm] | several | 3.6.3.10, 3.6.3.12 | - | -
NAD(P) transhydrogenase, periplasmatic | 2 H+ [periplasm] + NADH [cytoplasm] + NADP+ [cytoplasm] => 2 H+ [cytoplasm] + NAD+ [cytoplasm] + NADPH [cytoplasm] | several | 1.6.1.1 | - | -